Inositol phosphate metabolism in Helicobacter pylori NQ4161
Subsystem of AGORA2 Helicobacter pylori NQ4161, a genome-scale metabolic model of Helicobacter pylori NQ4161, version 2.01. It holds 3 reactions and 4 genes.
Reactions are grouped by the subsystem they have in other AGORA2 strains.

1. Inositol-1, 4, 5-Trisphosphate 3-Kinase (MI145PK)
   ATP + 1D-myo-inositol 1,4,5-trisphosphate(6-) -> ADP + H+ + 1D-myo-inositol 1,3,4,5-tetrakisphosphate(8-)  (cytoplasm)
   Genes: WP_000833914.1 or AYS35_RS03735

2. myo-Inositol-hexakisphosphate 6-phosphohydrolase (MINOHPPH)
   H2O + myo-inositol hexakisphosphate(12-) <-> myo-inositol 1,3,4,5,6-pentakisphosphate(10-) + phosphate  (cytoplasm)
   Genes: AYS35_RS01870

3. ATP:1-phosphatidyl-1D-myo-inositol-4-phosphate 5-phosphotransferase (PMIPPT)
   ATP + 1-phosphatidyl-1D-myo-inositol 4-phosphate(3-) <-> ADP + H+ + phosphatidylinositol 4,5-bisphosphate  (cytoplasm)
   Genes: WP_001164307.1

Genes: WP_000833914.1, AYS35_RS03735, AYS35_RS01870, WP_001164307.1